One subsystem of Pseudomonas_E_yamanorum_MAG_02_testmultiplegenomes (TheMEMOLab/SalmonMicrobialGenomeAtlas_SMGA), a genome-scale metabolic model of an organism or community that the file does not name: 3 reactions and 3 genes.

- 2 Ferrocytochrome C + Hydrogen peroxide + 2 H+ => 2 Ferricytochrome c + 2 H2O in the cytosol. Cytochrome c peroxidase (EC 1.11.1.5), encoded by Pseudomonas_E_yamanorum_MAG_02__testmultiplegenomes.RAST.CDS.5331.
- H2O + Diphosphate => H+ + 2 phosphate in the cytosol. Inorganic Diphosphatase (EC 3.6.1.1), encoded by Pseudomonas_E_yamanorum_MAG_02__testmultiplegenomes.RAST.CDS.1941.
- H2O + triphosphate(5-) => H+ + phosphate + Diphosphate in the cytosol. Inorganic Triphosphatase (EC 3.6.1.25), encoded by Pseudomonas_E_yamanorum_MAG_02__testmultiplegenomes.RAST.CDS.2008.

Subsystem: Oxidative phosphorylation